Pathway: Inositol phosphate metabolism - Paenarthrobacter sp. YJN-5
KEGG pathway payj00562
Organism: Paenarthrobacter sp. YJN-5 (Prokaryotes > Bacteria > Actinomycetota > Paenarthrobacter)
The steps and any description are KEGG's general ones. This genome's genes are matched to them by orthology.
Only part of this genome's gene assignments is listed here.
Class: Metabolism > Carbohydrate metabolism

## Reactions
  myo-Inositol <=> 2,4,6/3,5-Pentahydroxycyclohexanone. myo-Inositol + NAD+ <=> 2,4,6/3,5-Pentahydroxycyclohexanone + NADH + H+ (R01183, EC 1.1.1.18). Catalysed by myo-inositol 2-dehydrogenase / D-chiro-inositol 1-dehydrogenase: iolG (HMI59_12060).
  2-Deoxy-5-keto-D-gluconic acid => 2-Deoxy-5-keto-D-gluconic acid 6-phosphate. 2-Deoxy-5-keto-D-gluconic acid + ATP <=> 2-Deoxy-5-keto-D-gluconic acid 6-phosphate + ADP (R05661, EC 2.7.1.92). Catalysed by 5-dehydro-2-deoxygluconokinase: iolC (HMI59_16470).
  3-Oxopropanoate => Acetyl-CoA. 3-Oxopropanoate + CoA + NAD+ <=> Acetyl-CoA + CO2 + NADH + H+ (R00705, EC 1.2.1.18, 1.2.1.27). Catalysed by malonate-semialdehyde dehydrogenase (acetylating) / methylmalonate-semialdehyde dehydrogenase: HMI59_16455.
  3-Oxopropanoate => Acetyl-CoA. 3-Oxopropanoate + CoA + NADP+ <=> Acetyl-CoA + CO2 + NADPH + H+ (R00706, EC 1.2.1.18). Catalysed by malonate-semialdehyde dehydrogenase (acetylating) / methylmalonate-semialdehyde dehydrogenase: HMI59_16455.
  1D-chiro-Inositol <=> 1-Keto-D-chiro-inositol. 1D-chiro-Inositol + NAD+ <=> 1-Keto-D-chiro-inositol + NADH + H+ (R09951, EC 1.1.1.369). Catalysed by myo-inositol 2-dehydrogenase / D-chiro-inositol 1-dehydrogenase: iolG.
